One subsystem of CC (cumbof/muODE), a genome-scale metabolic model of an organism or community that the file does not name: 3 reactions and 1 gene.

1. vanillin:NAD oxidoreductase, EC 1.2.1.67
   H2O + NAD + Vanillin → 2 H+ + NADH + Vanillate  (cytosol)
   Genes: CP102277_1_2266

2. G6PDH1, EC 1.2.1.64
   NAD + D-glucose-6-phosphate → H+ + NADH + 6-phospho-D-glucono-1-5-lactone  (cytosol)
   Genes: CP102277_1_2266

3. Vanillin: NAD oxidoreductase (34dhbald), EC 1.2.1.67
   H2O + NAD + Protocatechualdehyde ⇌ H+ + NADH + Protocatechuate  (cytosol)
   Genes: CP102277_1_2266

Subsystem: vanillin and vanillate degradation I